One subsystem of P2_F9 (Mvgnu/glyclact), a genome-scale metabolic model of an organism or community that the file does not name: 3 reactions and 2 genes.
The model file names no subsystems; reactions are grouped by the subsystem or pathway that their identifiers have in BiGG, VMH, KEGG or MetaCyc, so a group may be only a fragment of its pathway.

1. Acetolactate synthase (step 2)
   2-(alpha-Hydroxyethyl)thiamine diphosphate + Pyruvate → (S)-2-Acetolactate + Thiamine diphosphate  (cytosol)
   Genes: MMFFGEPD_02825

2. Ketol-acid reductoisomerase
   (S)-2-Aceto-2-hydroxybutanoate → (R)-3-Hydroxy-3-methyl-2-oxopentanoate  (cytosol)
   Genes: MMFFGEPD_00949

3. Ketol-acid reductoisomerase, (R)-2,3-Dihydroxy-3-methylpentanoate forming
   (R)-3-Hydroxy-3-methyl-2-oxopentanoate + H+ + NADPH → (R)-2,3-Dihydroxy-3-methylpentanoate + NADP+  (cytosol)
   Genes: MMFFGEPD_00949

Genes: MMFFGEPD_02825, MMFFGEPD_00949

Subsystem: Amino acid metabolism: Valine, Leucine and Isoleucine biosynthesis